Cardiolipin Biosynthesis CL(20:4(5Z,8Z,11Z,14Z)/22:5(7Z,10Z,13Z,16Z,19Z)/18:2(9Z,12Z)/20:5(5Z,8Z,11Z,14Z,17Z)) (SMP0254908)

Organism: Homo sapiens
Category: Metabolite Pathway / Metabolic

Description:
Cardiolipin (CL) is an important component of the inner mitochondrial membrane where it constitutes about 20% of the total lipid composition. It is essential for the optimal function of numerous enzymes that are involved in mitochondrial energy metabolism (Wikipedia). Cardiolipin biosynthesis occurs mainly in the mitochondria, but there also exists an alternative synthesis route for CDP-diacylglycerol that takes place in the endoplasmic reticulum. This second route may supplement this pathway. All membrane-localized enzymes are coloured dark green in the image. First, dihydroxyacetone phosphate (or glycerone phosphate) from glycolysis is used by the cytosolic enzyme glycerol-3-phosphate dehydrogenase [NAD(+)] to synthesize sn-glycerol 3-phosphate. Second, the mitochondrial outer membrane enzyme glycerol-3-phosphate acyltransferase esterifies an acyl-group to the sn-1 position of sn-glycerol 3-phosphate to form 1-acyl-sn-glycerol 3-phosphate (lysophosphatidic acid or LPA). Third, the enzyme 1-acyl-sn-glycerol-3-phosphate acyltransferase converts LPA into phosphatidic acid (PA or 1,2-diacyl-sn-glycerol 3-phosphate) by esterifying an acyl-group to the sn-2 position of the glycerol backbone. PA is then transferred to the inner mitochondrial membrane to continue cardiolipin synthesis. Fourth, magnesium-dependent phosphatidate cytidylyltransferase catalyzes the conversion of PA into CDP-diacylglycerol. Fifth, CDP-diacylglycerol--glycerol-3-phosphate 3-phosphatidyltransferase synthesizes phosphatidylglycerophosphate (PGP). Sixth, phosphatidylglycerophosphatase and protein-tyrosine phosphatase dephosphorylates PGP to form phosphatidylglycerol (PG). Last, cardiolipin synthase catalyzes the synthesis of cardiolipin by transferring a phosphatidyl group from a second CDP-diacylglycerol to PG. It requires a divalent metal cation cofactor.

Reactions among these elements:
1. Dihydroxyacetone phosphate + NADH => Glycerol 3-phosphate + NAD; catalyst: Glycerol-3-phosphate dehydrogenase [NAD(+)], cytoplasmic (GPD1)
2. Arachidonyl-CoA + Glycerol 3-phosphate => Coenzyme A + LysoPA(20:4(5Z,8Z,11Z,14Z)/0:0); catalyst: Glycerol-3-phosphate acyltransferase (GPAM)
3. LysoPA(20:4(5Z,8Z,11Z,14Z)/0:0) + Clupanodonoyl-CoA => PA(20:4(5Z,8Z,11Z,14Z)/22:5(7Z,10Z,13Z,16Z,19Z)) + Coenzyme A; catalyst: 1-Acyl-sn-glycerol-3-phosphate acyltransferase epsilon (AGPAT5)
4. Cytidine triphosphate + PA(20:4(5Z,8Z,11Z,14Z)/22:5(7Z,10Z,13Z,16Z,19Z)) => Pyrophosphate + CDP-DG(20:4(5Z,8Z,11Z,14Z)/22:5(7Z,10Z,13Z,16Z,19Z)); catalyst: Phosphatidate cytidylyltransferase 2 (CDS2)
5. CDP-DG(20:4(5Z,8Z,11Z,14Z)/22:5(7Z,10Z,13Z,16Z,19Z)) + Glycerol 3-phosphate => PGP(20:4(5Z,8Z,11Z,14Z)/22:5(7Z,10Z,13Z,16Z,19Z)) + Cytidine monophosphate; catalyst: CDP-diacylglycerol--glycerol-3-phosphate 3-phosphatidyltransferase, mitochondrial (PGS1)

Proteins:
Glycerol-3-phosphate dehydrogenase [NAD(+)], cytoplasmic (GPD1, P21695); 1-Acyl-sn-glycerol-3-phosphate acyltransferase epsilon (AGPAT5, Q9NUQ2); Phosphatidate cytidylyltransferase 2 (CDS2, O95674); CDP-diacylglycerol--glycerol-3-phosphate 3-phosphatidyltransferase, mitochondrial (PGS1, Q32NB8); Phosphatidylglycerophosphatase and protein-tyrosine phosphatase 1 (PTPMT1, Q8WUK0); Cardiolipin synthase (CRLS1, Q9UJA2); Glycerol-3-phosphate acyltransferase

Genes in the diagram:
GPAM

Metabolites:
Arachidonyl-CoA; CDP-DG(18:2(9Z,12Z)/20:5(5Z,8Z,11Z,14Z,17Z)); CDP-DG(20:4(5Z,8Z,11Z,14Z)/22:5(7Z,10Z,13Z,16Z,19Z)); Clupanodonoyl-CoA; Coenzyme A; Cytidine monophosphate; Cytidine triphosphate; Dihydroxyacetone phosphate; Glycerol 3-phosphate; Hydrogen Ion; LysoPA(20:4(5Z,8Z,11Z,14Z)/0:0); NAD; NADH; PA(20:4(5Z,8Z,11Z,14Z)/22:5(7Z,10Z,13Z,16Z,19Z)); PG(16:0/16:0); PGP(20:4(5Z,8Z,11Z,14Z)/22:5(7Z,10Z,13Z,16Z,19Z)); Phosphate; Pyrophosphate; Water

References:
PMID 16678169, PMID 21173190, PMID 22409430, PMID 18238778, PMID 24549054, PMID 7772607, PMID 14702039, PMID 17974005